One subsystem of AAA028K15_SEED_model (celawson87/reverseEcology), a genome-scale metabolic model of an organism or community that the file does not name: 4 reactions and 6 genes.
The model file names no subsystems; reactions are grouped by the subsystem or pathway that their identifiers have in BiGG, VMH, KEGG or MetaCyc, so a group may be only a fragment of its pathway.

- L-Argininosuccinate <=> Fumarate + L-Arginine in the cytosol_0. N-(L-Argininosuccinate) arginie-lyase (EC 4.3.2.1), encoded by AAA028K15_AnnotatedGenome.CDS.633.
- ATP + NH3 + L-Glutamate => H+ + Phosphate + L-Glutamine + ADP in the cytosol_0. L-Glutamate:ammonia ligase (ADP-forming) (EC 6.3.1.2), encoded by AAA028K15_AnnotatedGenome.CDS.456 or AAA028K15_AnnotatedGenome.CDS.457.
- NADP + 2 L-Glutamate <=> H+ + 2-Oxoglutarate + L-Glutamine + NADPH in the cytosol_0. L-Glutamate:NADP+ oxidoreductase (transaminating) (EC 1.4.1.13), encoded by AAA028K15_AnnotatedGenome.CDS.511 and AAA028K15_AnnotatedGenome.CDS.512.
- L-Aspartate + 2-Oxoglutarate <=> Oxaloacetate + L-Glutamate in the cytosol_0. L-Aspartate:2-oxoglutarate aminotransferase (EC 2.6.1.1), encoded by AAA028K15_AnnotatedGenome.CDS.591.

Genes: AAA028K15_AnnotatedGenome.CDS.633, AAA028K15_AnnotatedGenome.CDS.456, AAA028K15_AnnotatedGenome.CDS.457, AAA028K15_AnnotatedGenome.CDS.591, AAA028K15_AnnotatedGenome.CDS.511, AAA028K15_AnnotatedGenome.CDS.512

Subsystem: Alanine, aspartate and glutamate metabolism